One subsystem of KBase model GCF_000247605.1, a genome-scale metabolic model of Acetobacterium woodii DSM 1030: 4 reactions and 11 genes.
The model file names no subsystems; reactions are grouped by the subsystem or pathway that their identifiers have in BiGG, VMH, KEGG or MetaCyc, so a group may be only a fragment of its pathway.

1. ammonium-hydroxide:NADP+ oxidoreductase, EC 1.6.6.-, 1.7.1.15, 1.7.1.4
   3 NADH + 5 H+ + Nitrite → 2 H2O + 3 NAD + NH3  (cytosol)
   Genes: AWO_RS09820 or AWO_RS09825

2. carbonate hydro-lyase (carbon-dioxide-forming), EC 4.2.1.1
   H+ + H2CO3 ⇌ H2O + CO2  (cytosol)
   Genes: AWO_RS02990

3. reduced ferredoxin:dinitrogen oxidoreductase (ATP-hydrolysing), EC 1.18.6.1
   16 H2O + 16 ATP + N2 + 8 Reducedferredoxin ⇌ 16 ADP + 16 Phosphate + 2 NH3 + 6 H+ + 8 Oxidizedferredoxin + H2  (cytosol)
   Genes: AWO_RS03540 or AWO_RS03560 or (AWO_RS00060 and AWO_RS04005) or AWO_RS04000 or AWO_RS04020 or AWO_RS03545 or AWO_RS03535

4. Nitrite reductase (NAD(P)H), EC 1.7.1.4
   3 NADPH + 5 H+ + Nitrite → 2 H2O + 3 NADP + NH3  (cytosol)
   Genes: AWO_RS09820 or AWO_RS09825

Subsystem: Nitrogen metabolism